Path2Models BMID000000141835: Reactions with no subsystem (part 2 of 4)
Organism: Gallibacterium anatis (strain UMN179)
610 reactions and 449 genes.

157. MNXR23865_i, EC 4.2.1.59
   H2O + a trans hex-2-enoyl-[acp] <-> an (R)-3-hydroxyhexanoyl-[acp]  (intracellular)

158. MNXR3146_i, EC 1.1.1.86
   H(+) + (S)-2-hydroxy-2-ethyl-3-oxobutanoate + NADPH <-> (2R,3R)-2,3-dihydroxy-3-methylpentanoate + NADP(+)  (intracellular)
   Genes: MetaCyc_GHKG_935_MONOMER

159. NADPH:acceptor oxidoreductase, EC 1.6.99.1, 1.6.99.6
   H(+) + NADPH + an oxidized electron acceptor <-> AH2 + NADP(+)  (intracellular)
   Genes: MetaCyc_GHKG_2149_MONOMER

160. MNXR62000_i
   pyruvate + AH2 <-> (S)-lactate + an oxidized electron acceptor  (intracellular)
   Genes: MetaCyc_GHKG_1056_MONOMER

161. MNXR57578_i, EC 4.1.99.19
   2 H(+) + 2-iminoacetate + 5'-deoxyadenosine + L-methionine zwitterion + 4-methylphenol + an oxidized electron acceptor <-> S-adenosyl-L-methionine + AH2 + L-tyrosine zwitterion  (intracellular)

162. MNXR63485_i, EC 1.97.1.3
   AH2 + poly(sulfide) macromolecule <-> poly(sulfide) macromolecule + hydrogen sulfide + an oxidized electron acceptor  (intracellular)
   Genes: MetaCyc_GHKG_1304_MONOMER or MetaCyc_GHKG_1758_MONOMER

163. MNXR37787_i
   H(+) + poly(sulfide) macromolecule <-> elemental sulfur + hydrogen sulfide  (intracellular)

164. MNXR24790_i
   elemental sulfur + glutathione <-> S-sulfanylglutathionate(1-)  (intracellular)

165. MNXR37333_i
   2 H(+) + 2 S-sulfanylglutathionate(1-) <-> bisorganyltrisulfane + hydrogen sulfide  (intracellular)

166. MNXR63944_i, EC 2.8.1.-
   H(+) + thioredoxin disulfide + HSO(3)(-) + hydrogen sulfide <-> thioredoxin + trioxidosulfanidosulfate(1-)  (intracellular)
   Genes: MetaCyc_GHKG_1027_MONOMER or MetaCyc_GHKG_1036_MONOMER

167. O3-acetyl-L-serine:thiosulfate 2-amino-2-carboxyethyltransferase (reducing, L-cysteine-forming), EC 2.5.1.47, 2.5.1.49, 4.2.99.8
   H(+) + thioredoxin + trioxidosulfanidosulfate(1-) + O-acetyl-L-serine zwitterion <-> thioredoxin disulfide + acetate + L-cysteine zwitterion + HSO(3)(-)  (intracellular)
   Genes: UMN179_00519 or UMN179_01496

168. citrate oxaloacetate-lyase (forming acetate from the pro-S carboxymethyl group of citrate), EC 4.1.3.6
   citrate <-> acetate + oxaloacetate  (intracellular)
   Genes: UMN179_00397

169. MNXR20754_i, EC 4.99.1.2
   H(+) + phenylmercury acetate <-> Hg(2+) + benzene + acetate  (intracellular)

170. O3-Acetyl-L-serine acetate-lyase (adding hydrogen sulfide), EC 2.5.1.47
   2 H(+) + acetate + L-selenocysteine zwitterion <-> H(+) + O-acetyl-L-serine zwitterion + hydrogen selenide  (intracellular)
   Genes: MetaCyc_GHKG_532_MONOMER or MetaCyc_GHKG_1265_MONOMER

171. O-acetyl-L-homoserine:methanethiol 3-amino-3-carboxypropyltransferase, EC 2.5.1.49, 4.2.99.10
   H(+) + acetate + L-methionine zwitterion <-> methanethiol + O-acetyl-L-homoserine zwitterion  (intracellular)
   Genes: MetaCyc_GHKG_1550_MONOMER

172. RXN-14007
   1-methylthio-xylulose 5-phosphate: C6H11O7PS + 2 H(+) <-> 1-deoxy-D-xylulose 5-phosphate(2-) + methanethiol  (intracellular)

173. MNXR62394_i, EC 1.2.5.1
   H2O + pyruvate + L-glutamine residue <-> CO(2) + an ubiquinol + acetate  (intracellular)
   Genes: MetaCyc_GHKG_2238_MONOMER

174. MNXR61961_i, EC 1.1.5.2
   beta-D-glucose + L-glutamine residue <-> an ubiquinol + D-glucono-1,5-lactone  (intracellular)
   Genes: MetaCyc_GHKG_1300_MONOMER

175. MNXR63907_i, EC 1.10.3.10
   8 H(+) + 2 H2O + 2 L-glutamine residue <-> 8 H(+) + 2 an ubiquinol + dioxygen  (intracellular)
   Genes: MetaCyc_GHKG_2088_MONOMER or MetaCyc_GHKG_2090_MONOMER or MetaCyc_GHKG_2091_MONOMER

176. MNXR63940_i, EC 1.7.99.4
   nitrite + H2O + L-glutamine residue <-> an ubiquinol + nitrate  (intracellular)
   Genes: MetaCyc_GHKG_1233_MONOMER or MetaCyc_GHKG_1284_MONOMER or MetaCyc_GHKG_1286_MONOMER or MetaCyc_GHKG_1887_MONOMER or MetaCyc_GHKG_1888_MONOMER

177. MNXR63948_i, EC 1.3.5.2, 1.3.99.11
   (S)-dihydroorotate + L-glutamine residue <-> an ubiquinol + orotate  (intracellular)
   Genes: MetaCyc_GHKG_2305_MONOMER

178. MNXR62271_i, EC 1.1.5.5
   ethanol + L-glutamine residue <-> an ubiquinol + acetaldehyde  (intracellular)
   Genes: MetaCyc_GHKG_1223_MONOMER or MetaCyc_GHKG_1454_MONOMER

179. MNXR64189_i, EC 1.3.5.1
   succinate(2-) + L-glutamine residue <-> an ubiquinol + fumarate(2-)  (intracellular)
   Genes: MetaCyc_GHKG_783_MONOMER

180. MNXR63900_i, EC 1.1.5.3
   L-glutamine residue + sn-glycerol 3-phosphate(2-) <-> an ubiquinol + glycerone phosphate  (intracellular)
   Genes: MetaCyc_GHKG_71_MONOMER or MetaCyc_GHKG_572_MONOMER or MetaCyc_GHKG_1438_MONOMER or MetaCyc_GHKG_1439_MONOMER or MetaCyc_GHKG_1440_MONOMER

181. MNXR21689_i
   fluoroacetaldehyde + glycerone phosphate <-> 5-fluoro-5-deoxy-d-ribulose-1-phosphate  (intracellular)

182. MNXR21688_i, EC 5.3.1.-
   5-fluoro-5-deoxy-D-ribose-1-phosphate <-> 5-fluoro-5-deoxy-d-ribulose-1-phosphate  (intracellular)

183. MNXR49865_i, EC 1.1.5.3
   glycerone phosphate + an electron-transfer-related quinol <-> an electron-transfer-related quinone + sn-glycerol 3-phosphate(2-)  (intracellular)
   Genes: MetaCyc_GHKG_71_MONOMER or MetaCyc_GHKG_572_MONOMER or MetaCyc_GHKG_1438_MONOMER or MetaCyc_GHKG_1439_MONOMER or MetaCyc_GHKG_1440_MONOMER

184. MNXR62325_i, EC 1.4.5.1
   H2O + an electron-transfer-related quinone + a D-amino acid <-> NH4(+) + a 2-oxocarboxylate + an electron-transfer-related quinol  (intracellular)
   Genes: MetaCyc_GHKG_1716_MONOMER

185. 2-oxo-acid carboxy-lyase (aldehyde-forming), EC 4.1.1.1
   H(+) + a 2-oxocarboxylate <-> CO(2) + aldehyde  (intracellular)
   Genes: MetaCyc_GHKG_67_MONOMER or MetaCyc_GHKG_975_MONOMER

186. MNXR37387_i, EC 1.1.2.8
   a primary alcohol + 2 an oxidized cytochrome c550 <-> aldehyde + 2 a reduced cytochrome c550  (intracellular)
   Genes: MetaCyc_GHKG_1223_MONOMER or MetaCyc_GHKG_1454_MONOMER

187. alcohol:azurin oxidoreductase, EC 1.1.9.1
   a primary alcohol + an oxidized azurin <-> aldehyde + a reduced azurin  (intracellular)
   Genes: MetaCyc_GHKG_1223_MONOMER or MetaCyc_GHKG_1454_MONOMER

188. MNXR37386_i, EC 1.1.2.7
   2 an oxidized cytochrome cL + a primary alcohol <-> 2 a reduced cytochrome cL + aldehyde  (intracellular)
   Genes: MetaCyc_GHKG_1223_MONOMER or MetaCyc_GHKG_1454_MONOMER

189. primary_alcohol:NADP+ oxidoreductase, EC 1.1.1.2, 1.1.1.71
   H(+) + aldehyde + NADPH <-> NADP(+) + a primary alcohol  (intracellular)
   Genes: MetaCyc_GHKG_1223_MONOMER or MetaCyc_GHKG_1454_MONOMER

190. Carboxylic-ester hydrolase, EC 3.1.1.1
   H(+) + fatty acid anion + a primary alcohol <-> carboxylic ester + H2O  (intracellular)
   Genes: MetaCyc_GHKG_1074_MONOMER

191. phosphate-monoester phosphohydrolase, EC 3.1.3.1, 3.1.3.2
   a primary alcohol + phosphate <-> phosphate monoester (0) + H2O  (intracellular)
   Genes: MetaCyc_GHKG_462_MONOMER or MetaCyc_GHKG_2145_MONOMER

192. Glycerophosphodiester glycerophosphohydrolase, EC 3.1.4.46
   H2O + glycerol 1-phosphodiester <-> H(+) + sn-glycerol 3-phosphate(2-) + a primary alcohol  (intracellular)
   Genes: MetaCyc_GHKG_1626_MONOMER or MetaCyc_GHKG_2163_MONOMER

193. MNXR61450_i, EC 1.11.1.15
   [protein]-disulfide + H2O + a primary alcohol <-> alkyl hydroperoxide + 2 peptidyl-cysteine  (intracellular)
   Genes: MetaCyc_GHKG_1752_MONOMER

194. MNXR63926_i, EC 1.11.1.15
   thioredoxin + alkyl hydroperoxide <-> thioredoxin disulfide + H2O + a primary alcohol  (intracellular)
   Genes: MetaCyc_GHKG_1752_MONOMER or MetaCyc_GHKG_1892_MONOMER

195. MNXR61891_i, EC 3.2.1.31
   acceptor beta-D-glucuronoside + H2O <-> a primary alcohol + D-glucuronate  (intracellular)

196. MNXR61965_i, EC 5.3.1.12
   keto-D-fructuronate <-> D-glucuronate  (intracellular)
   Genes: MetaCyc_GHKG_1825_MONOMER

197. 2'-Deoxyribonucleoside diphosphate:oxidized-thioredoxin 2'-oxidoreductase, EC 1.17.4.1
   thioredoxin + ribonucleoside diphosphate <-> thioredoxin disulfide + H2O + 2'-deoxyribonucleoside diphosphate  (intracellular)
   Genes: MetaCyc_GHKG_2530_MONOMER or MetaCyc_GHKG_2531_MONOMER

198. MNXR64198_i
   thioredoxin <-> thioredoxin disulfide + 2 e(-)  (intracellular)

199. MNXR63856_i
   sn-glycerol 1-phosphate(2-) + a diacylglycerol prolipoprotein <-> a prolipoprotein + sn-glycerol 3-phosphate(2-)  (intracellular)
   Genes: MetaCyc_GHKG_1787_MONOMER

200. MNXR62064_i, EC 2.7.8.20
   an MDO-6-(glycerophospho)-D-glucose + 1,2-diacyl-sn-glycerol <-> an MDO-O-glucose + sn-glycerol 3-phosphate(2-)  (intracellular)
   Genes: MetaCyc_GHKG_245_MONOMER or MetaCyc_GHKG_302_MONOMER or MetaCyc_GHKG_2076_MONOMER

201. RXN-13805
   hexadecanedioyl-CoA: C37H60N7O19P3S + sn-glycerol 3-phosphate(2-) <-> CoA + 1-C16:0-DCA-2-LPA: C19H35O9P  (intracellular)
   Genes: MetaCyc_GHKG_785_MONOMER or MetaCyc_GHKG_1001_MONOMER or MetaCyc_GHKG_2365_MONOMER

202. MNXR55516_i, EC 1.1.5.3, 1.1.99.5
   Ubiquinone-8 + sn-glycerol 3-phosphate(2-) <-> ubiquinol-8 + glycerone phosphate  (intracellular)
   Genes: MetaCyc_GHKG_71_MONOMER or MetaCyc_GHKG_572_MONOMER or MetaCyc_GHKG_1438_MONOMER or MetaCyc_GHKG_1439_MONOMER or MetaCyc_GHKG_1440_MONOMER

203. MNXR62581_i, EC 1.6.5.2
   H(+) + plastoquinone-9 + NADPH <-> plastoquinol-9 + NADP(+)  (intracellular)

204. Hg:NADP+ oxidoreductase, EC 1.16.1.1
   H(+) + mercury(0) + NADP(+) <-> Hg(2+) + NADPH  (intracellular)
   Genes: MetaCyc_GHKG_2118_MONOMER

205. MNXR22677_i
   H(+) + N-acetyl-L-2-aminoadipate 6-phosphate + NADPH <-> N-acetyl-L-2-aminoadipate semialdehyde + NADP(+) + phosphate  (intracellular)
   Genes: MetaCyc_GHKG_1291_MONOMER

206. N,N-dimethyl-1,4-phenylenediamine, aniline:NADP+ oxidoreductase, EC 1.7.1.6
   2 H(+) + 4-(dimethylamino)azobenzene + 2 NADPH <-> N,N-dimethyl-1,4-phenylenediamine + 2 NADP(+) + aniline  (intracellular)
   Genes: MetaCyc_GHKG_826_MONOMER

207. 5-dehydro-D-gluconate:NADP+ 2-oxidoreductase, EC 1.1.1.-, 1.1.1.215
   H(+) + NADPH + 2,5-didehydro-D-gluconate <-> NADP(+) + 5-dehydro-D-gluconate  (intracellular)
   Genes: MetaCyc_GHKG_167_MONOMER

208. MNXR27149_i, EC 1.1.1.-
   H(+) + 3-keto-beta-D-galactose + NADPH <-> beta-D-galactose + NADP(+)  (intracellular)

209. MNXR22117_i, EC 3.2.1.23
   H2O + XLXG xyloglucan oligosaccharide <-> beta-D-galactose + XXXG xyloglucan oligosaccharide  (intracellular)
   Genes: MetaCyc_GHKG_2313_MONOMER

210. MNXR22118_i, EC 3.2.1.23
   2 H2O + XLLG xyloglucan oligosaccharide <-> 2 beta-D-galactose + XXXG xyloglucan oligosaccharide  (intracellular)
   Genes: MetaCyc_GHKG_2313_MONOMER

211. MNXR61892_i, EC 3.2.1.108, 3.2.1.23
   H2O + alpha-lactose <-> beta-D-glucose + beta-D-galactose  (intracellular)
   Genes: MetaCyc_GHKG_1631_MONOMER or MetaCyc_GHKG_2313_MONOMER

212. 3-Ketolactose galactohydrolase, EC 3.2.1.23
   H2O + 3'-ketolactose <-> beta-D-glucose + 3-keto-beta-D-galactose  (intracellular)
   Genes: MetaCyc_GHKG_2313_MONOMER

213. MNXR24841_i, EC 3.2.1.93
   H2O + alpha,alpha-trehalose 6-phosphate(2-) <-> beta-D-glucose + beta-D-glucose 6-phosphate(2-)  (intracellular)
   Genes: MetaCyc_GHKG_624_MONOMER

214. MNXR22119_i, EC 3.2.1.177
   beta-D-glucose + alpha-D-xylose <-> isoprimeverose + H2O  (intracellular)
   Genes: MetaCyc_GHKG_1830_MONOMER

215. MNXR37010_i, EC 1.1.1.200
   H(+) + beta-D-glucose 6-phosphate(2-) + NADPH <-> NADP(+) + D-sorbitol-6-phosphate  (intracellular)
   Genes: MetaCyc_GHKG_1601_MONOMER

216. RXN-14050
   1-pyrroline-3-hydroxy-5-carboxylate + NADP(+) + 2 H2O <-> NADPH + H(+) + 4-hydroxy-L-glutamate: C5H8NO5  (intracellular)
   Genes: MetaCyc_GHKG_754_MONOMER

217. L-serine:NADP+ 3-oxidoreductase, EC 1.1.1.276
   2 H(+) + L-3-oxoalaninate + NADPH <-> NADP(+) + L-serine  (intracellular)
   Genes: MetaCyc_GHKG_2510_MONOMER

218. MNXR49847_i, EC 1.6.5.10
   H(+) + an electron-transfer-related quinone + NADPH <-> NADP(+) + an electron-transfer-related quinol  (intracellular)
   Genes: MetaCyc_GHKG_77_MONOMER

219. MNXR49244_i, EC 1.1.5.-
   pyruvate + an electron-transfer-related quinol <-> an electron-transfer-related quinone + (R)-lactate  (intracellular)
   Genes: MetaCyc_GHKG_1519_MONOMER or MetaCyc_GHKG_2040_MONOMER

220. MNXR49238_i, EC 1.4.5.-
   NH4(+) + pyruvate + an electron-transfer-related quinol <-> D-alanine zwitterion + H2O + an electron-transfer-related quinone  (intracellular)

221. UDP-N-acetylmuramoyl-L-alanyl-D-glutamyl-6-carboxy-L-lysyl-D-alanyl-D-alanine carboxypeptidase, EC 3.4.17.8
   D-alanine zwitterion + UDP-N-acetylmuramoyl-L-alanyl-D-glutamyl-meso-2,6-diaminoheptanedioate-D-alanine(4-) <-> UDP-N-acetylmuramoyl-L-alanyl-D-glutamyl-6-carboxy-L-lysyl-D-alanyl-D-alanine + H2O  (intracellular)
   Genes: MetaCyc_GHKG_736_MONOMER or MetaCyc_GHKG_2204_MONOMER

222. MNXR62269_i, EC 2.7.8.-
   UDP-N-acetylmuramoyl-L-alanyl-D-glutamyl-6-carboxy-L-lysyl-D-alanyl-D-alanine + trans,octacis-decaprenyl phosphate <-> N-acetylmuramoyl-pentapeptide-diphospho-decaprenol + UMP(2-)  (intracellular)
   Genes: MetaCyc_GHKG_482_MONOMER or MetaCyc_GHKG_601_MONOMER

223. MNXR62270_i, EC 2.4.1.227
   H(+) + N-acetylglucosamine--N-acetylmuramyl-(pentapeptide) pyrophosphoryl-decaprenol + UDP <-> N-acetylmuramoyl-pentapeptide-diphospho-decaprenol + UDP-N-acetyl-alpha-D-glucosamine(2-)  (intracellular)
   Genes: MetaCyc_GHKG_479_MONOMER

224. RXN-14025
   UMP(2-) + H2O <-> uridine + phosphate  (intracellular)

225. MNXR6175_i, EC 3.2.2.3
   H2O + uridine <-> uracil + aldehydo-D-ribose  (intracellular)

226. MNXR20082_i, EC 3.2.2.7
   H2O + adenosine <-> adenine + aldehydo-D-ribose  (intracellular)

227. MNXR24172_i, EC 3.2.2.1
   H2O + guanosine <-> aldehydo-D-ribose + guanine  (intracellular)

228. MNXR22786_i
   H(+) + ribose-1-arsenate + dihydrolipoate <-> lipoate + aldehydo-D-ribose + arsenite(1-)  (intracellular)
   Genes: MetaCyc_GHKG_734_MONOMER or MetaCyc_GHKG_2114_MONOMER

229. MNXR62118_i, EC 2.7.1.15
   H(+) + ADP + D-ribose 5-phosphate <-> aldehydo-D-ribose + ATP  (intracellular)
   Genes: MetaCyc_GHKG_1577_MONOMER

230. MNXR5507_i, EC 3.2.2.-
   H2O + cytidine <-> aldehydo-D-ribose + cytosine  (intracellular)

231. MNXR24255_i
   beta-D-ribose <-> aldehydo-D-ribose  (intracellular)

232. MNXR24028_i, EC 1.20.4.1
   H2O + arsenite(1-) + an oxidized glutaredoxin <-> a reduced glutaredoxin + arsenate(2-)  (intracellular)
   Genes: MetaCyc_GHKG_734_MONOMER or MetaCyc_GHKG_2114_MONOMER

233. MNXR20655_i, EC 1.8.4.-
   2 glutathione + an oxidized glutaredoxin <-> glutathione disulfide(2-) + a reduced glutaredoxin  (intracellular)

234. MNXR37677_i, EC 2.4.2.1
   purine ribonucleoside + arsenate(2-) <-> ribose-1-arsenate + purine nucleobase  (intracellular)
   Genes: MetaCyc_GHKG_1808_MONOMER

235. RXN-14029
   a purine 2'-deoxyribonucleoside: + phosphate <-> purine nucleobase + 2-deoxy-alpha-D-ribose 1-phosphate(2-)  (intracellular)
   Genes: MetaCyc_GHKG_1808_MONOMER

236. MNXR37237_i, EC 2.4.2.1
   purine ribonucleoside + phosphate <-> alpha-D-ribose 1-phosphate(2-) + purine nucleobase  (intracellular)
   Genes: MetaCyc_GHKG_1808_MONOMER

237. MNXR63854_i, EC 2.4.2.29
   7-ammoniomethyl-7-deazaguanine + a guanine34 in tRNA <-> a 7-aminomethyl-7-deazaguanosine34 in tRNA + guanine  (intracellular)
   Genes: MetaCyc_GHKG_838_MONOMER

238. MNXR24120_i, EC 2.4.99.17
   2 H(+) + an epoxyqueuosine34 in tRNA + adenine + L-methionine zwitterion <-> a 7-aminomethyl-7-deazaguanosine34 in tRNA + S-adenosyl-L-methionine  (intracellular)
   Genes: MetaCyc_GHKG_839_MONOMER

239. MNXR57399_i, EC 2.1.1.189
   H(+) + 5-methyluracil747 in 23S rRNA + S-adenosyl-L-homocysteine <-> uracil747 in 23S rRNA + S-adenosyl-L-methionine  (intracellular)
   Genes: MetaCyc_GHKG_1391_MONOMER

240. MNXR49917_i, EC 1.97.1.4
   S-adenosyl-L-methionine + a reduced flavodoxin + a [formate C acetyltransferase]-glycine <-> a [formate C acetyltransferase]-glycin -2-yl radical + a flavodoxin semiquinone + 5'-deoxyadenosine + L-methionine zwitterion  (intracellular)
   Genes: MetaCyc_GHKG_426_MONOMER

241. MNXR49040_i, EC 2.8.1.6
   H(+) + biotin + 2 5'-deoxyadenosine + 2 L-methionine zwitterion + an unsulfurated sulfur acceptor <-> dethiobiotin(1-) + 2 S-adenosyl-L-methionine + S-sulfanyl-[acceptor]  (intracellular)
   Genes: MetaCyc_GHKG_2170_MONOMER

242. MNXR49618_i
   an L-cysteine desulfurase + S-sulfanyl-[acceptor] <-> an [L-cysteine desulfurase]-S-sulfanyl-L-cysteine + a sulfur acceptor  (intracellular)
   Genes: MetaCyc_GHKG_1838_MONOMER

243. MNXR22265_i
   AMP + an L-cysteine desulfurase + a thiocarboxy-adenylated-[ThiS-Protein] <-> an [L-cysteine desulfurase]-S-sulfanyl-L-cysteine + a carboxy-adenylated-[ThiS sulfur-carrier protein]  (intracellular)

244. MNXR22178_i, EC 2.8.1.11
   a carboxy-adenylated small subunit of molybdopterin synthase + an [L-cysteine desulfurase]-S-sulfanyl-L-cysteine <-> a thiocarboxylated small subunit of molybdopterin synthase + AMP + an L-cysteine desulfurase  (intracellular)

245. MNXR63500_i, EC 2.8.1.12
   2 a small subunit of molybdopterin synthase + molybdopterin(3-) <-> 2 a thiocarboxylated small subunit of molybdopterin synthase + precursor Z + H2O  (intracellular)
   Genes: MetaCyc_GHKG_2525_MONOMER

246. MNXR9544_i, EC 4.1.99.18
   diphosphate(3-) + precursor Z <-> GTP  (intracellular)
   Genes: MetaCyc_GHKG_2523_MONOMER

247. MNXR24160_i, EC 2.8.1.7
   L-cysteine zwitterion + an L-cysteine desulfurase <-> L-alanine zwitterion + an [L-cysteine desulfurase]-S-sulfanyl-L-cysteine  (intracellular)
   Genes: MetaCyc_GHKG_1838_MONOMER

248. MNXR24150_i, EC 4.4.1.-
   H2O + 3-sulfino-L-alanine <-> L-alanine zwitterion + HSO(3)(-)  (intracellular)
   Genes: MetaCyc_GHKG_2253_MONOMER

249. MNXR49832_i, EC 2.8.1.7
   L-cysteine zwitterion + a [ThiI sulfur-carrier protein]-L-cysteine <-> a [ThiI sulfur-carrier protein]-S-sulfanylcysteine + L-alanine zwitterion  (intracellular)
   Genes: MetaCyc_GHKG_1838_MONOMER

250. MNXR24016_i
   a ThiI sulfur-carrier protein + AMP + a thiocarboxy-adenylated-[ThiS-Protein] <-> a [ThiI sulfur-carrier protein]-S-sulfanylcysteine + a carboxy-adenylated-[ThiS sulfur-carrier protein]  (intracellular)

251. MNXR62633_i, EC 2.8.1.7
   H(+) + L-cysteine zwitterion + a sulfur acceptor <-> L-alanine zwitterion + S-sulfanyl-[acceptor]  (intracellular)
   Genes: MetaCyc_GHKG_1838_MONOMER

252. MNXR23192_i
   H(+) + HSO(3)(-) <-> HSO(3)(-)  (intracellular)

253. MNXR49698_i, EC 2.1.1.-
   S-adenosyl-L-homocysteine + a methylated methyl acceptor <-> S-adenosyl-L-methionine + a demethylated methyl acceptor  (intracellular)

254. RXN-13725
   thiobenzoate + S-adenosyl-L-methionine <-> methylthiobenzoate: C8H8OS + S-adenosyl-L-homocysteine + H(+)  (intracellular)
   Genes: MetaCyc_GHKG_390_MONOMER

255. RXN-13726
   thiophenol + S-adenosyl-L-methionine <-> methylphenylsulfide: C7H8S + S-adenosyl-L-homocysteine  (intracellular)
   Genes: MetaCyc_GHKG_390_MONOMER

256. RXN-13727
   furfuryl thiol: C5H6OS + S-adenosyl-L-methionine <-> furfuryl methyl sulfide: C6H8OS + S-adenosyl-L-homocysteine + H(+)  (intracellular)
   Genes: MetaCyc_GHKG_390_MONOMER

257. MNXR1632_i, EC 2.1.1.64
   H(+) + S-adenosyl-L-homocysteine + ubiquinol-8 <-> S-adenosyl-L-methionine + 3-demethylubiquinol-8  (intracellular)
   Genes: MetaCyc_GHKG_82_MONOMER or MetaCyc_GHKG_301_MONOMER

258. S-adenosyl-L-methionine:(E)-prop-1-ene-1,2,3-tricarboxylate 2'-O-methyltransferase, EC 2.1.1.144
   trans-aconitate(3-) + S-adenosyl-L-methionine <-> S-adenosyl-L-homocysteine + (2E)-3-(methoxycarbonyl)pent-2-enedioate(2-)  (intracellular)
   Genes: MetaCyc_GHKG_273_MONOMER

259. MNXR710_i, EC 2.1.1.163
   H(+) + S-adenosyl-L-homocysteine + menaquinol-8 <-> S-adenosyl-L-methionine + 2-demethylmenaquinol-8  (intracellular)
   Genes: MetaCyc_GHKG_1803_MONOMER or MetaCyc_GHKG_2137_MONOMER

260. MNXR55224_i, EC 2.5.1.74
   H(+) + 1,4-dihydroxy-2-naphthoate + all-trans-Octaprenyl diphosphate <-> diphosphate(3-) + CO(2) + 2-demethylmenaquinol-8  (intracellular)
   Genes: MetaCyc_GHKG_968_MONOMER

261. pyruvate carboxy-lyase (acetaldehyde-forming), EC 4.1.1.1, 4.1.1.7, 4.1.1.72, 4.1.1.74, 4.1.1.82
   H(+) + pyruvate <-> CO(2) + acetaldehyde  (intracellular)
   Genes: MetaCyc_GHKG_67_MONOMER or MetaCyc_GHKG_975_MONOMER

262. MNXR19333_i, EC 1.13.12.16
   nitroethane + dioxygen <-> nitrite + acetaldehyde + MNXM9214_i  (intracellular)
   Genes: MetaCyc_GHKG_1340_MONOMER

263. fluoroacetaldehyde:L-threonine aldehydetransferase, EC 2.2.1.8
   4-fluoro-L-threonine zwitterion + acetaldehyde <-> L-threonine zwitterion + fluoroacetaldehyde  (intracellular)

264. MNXR63891_i, EC 4.1.2.5
   2-amino-3-hydroxybutanoic acid <-> glycine + acetaldehyde  (intracellular)
   Genes: MetaCyc_GHKG_711_MONOMER

265. MNXR22261_i, EC 1.4.3.19
   H(+) + 2-iminoacetate + hydrogen peroxide <-> glycine + dioxygen  (intracellular)

266. MNXR61836_i, EC 2.3.1.37
   H(+) + glycine + succinyl-CoA <-> CoA + CO(2) + 5-aminolevulinate  (intracellular)
   Genes: MetaCyc_GHKG_2211_MONOMER

267. MNXR24531_i, EC 2.3.1.41
   CoA + CO(2) + a 3-oxo-behenoyl-[acp] <-> icosanoyl-CoA(4-) + a malonyl-[acp]  (intracellular)
   Genes: MetaCyc_GHKG_315_MONOMER

268. MNXR37931_i
   a cis-Δ3-decenoyl-[acp] + a malonyl-[acp] <-> a 3-oxo-cis-Δ5-dodecenoyl-[acp] + CO(2) + holo-[acyl-carrier protein]  (intracellular)
   Genes: MetaCyc_GHKG_315_MONOMER

269. MNXR24130_i, EC 1.1.1.100
   H(+) + a 3-oxo-cis-Δ5-dodecenoyl-[acp] + NADPH <-> a 3R-hydroxy cis Δ5-dodecenoyl-[acp] + NADP(+)  (intracellular)

270. MNXR24131_i, EC 4.2.1.59
   a trans-Δ3-cis-Δ5-dodecenoyl-[acp] + H2O <-> a 3R-hydroxy cis Δ5-dodecenoyl-[acp]  (intracellular)

271. MNXR63636_i, EC 1.2.1.76
   H(+) + NADPH + succinyl-CoA <-> CoA + 4-oxobutanoate + NADP(+)  (intracellular)
   Genes: MetaCyc_GHKG_1199_MONOMER or MetaCyc_GHKG_2020_MONOMER

272. RXN-14014
   (4S)-4-hydroxy-2,3,4,5-tetrahydro-(2S)-dipicolinate + NADPH + H(+) <-> (S)-2,3,4,5-tetrahydrodipicolinate(2-) + NADP(+) + H2O  (intracellular)
   Genes: MetaCyc_GHKG_723_MONOMER

273. NADPH2:quinone oxidoreductase, EC 1.6.5.5
   a quinone + NADPH <-> NADP(+) + semiquinone  (intracellular)
   Genes: MetaCyc_GHKG_77_MONOMER or MetaCyc_GHKG_1568_MONOMER

274. MNXR24132_i, EC 1.3.1.10
   H(+) + a trans-Δ3-cis-Δ5-dodecenoyl-[acp] + NADPH <-> a cis-Δ5-dodecenoyl-[acp] + NADP(+)  (intracellular)

275. MNXR19616_i, EC 1.1.1.100
   H(+) + NADPH + a 3-oxoacyl-[acp] <-> NADP(+) + a (3R)-3-hydroxyacyl-[acyl-carrier protein]  (intracellular)

276. MNXR19611_i, EC 4.2.1.59
   H2O + a trans-2-enoyl-[acyl-carrier protein] <-> a (3R)-3-hydroxyacyl-[acyl-carrier protein]  (intracellular)

277. MNXR63197_i
   H(+) + 3-oxo-3-phenylpropionyl-CoA + NADPH <-> 3-hydroxy-3-phenylpropionyl-CoA + NADP(+)  (intracellular)

278. MNXR22491_i
   H2O + (E)-cinnamoyl-CoA(4-) <-> 3-hydroxy-3-phenylpropionyl-CoA  (intracellular)

279. MNXR62092_i
   H(+) + NADH(2-) + 3-oxo-3-phenylpropionyl-CoA <-> 3-hydroxy-3-phenylpropionyl-CoA + NAD(+)  (intracellular)

280. RXN-13872
   NAD(+) <-> cyclic ADP-ribose: C15H20N5O13P2 + nicotinamide  (intracellular)

281. RXN-13873
   cyclic ADP-ribose: C15H20N5O13P2 + H2O <-> ADP-D-ribose + H(+)  (intracellular)

282. RXN-13909
   q-10-formyldihydrofolate: C20H19N7O7 + NADH(2-) + H(+) <-> 10-formyltetrahydrofolate(2-) + NAD(+)  (intracellular)
   Genes: MetaCyc_GHKG_591_MONOMER

283. MNXR62026_i, EC 2.1.2.9
   (6S)-5,6,7,8-tetrahydrofolate + N-formylmethionyl-tRNA(fMet) <-> 10-formyltetrahydrofolate(2-) + L-methionyl-tRNA(fMet)  (intracellular)
   Genes: MetaCyc_GHKG_1258_MONOMER

284. MNXR37719_i, EC 1.5.1.-
   5,6,7,8-tetrahydrobiopterin + NAD(+) <-> H(+) + NADH(2-) + 7,8-dihydrobiopterin  (intracellular)
   Genes: MetaCyc_GHKG_591_MONOMER

285. MNXR37718_i, EC 4.2.1.96
   4a-hydroxytetrahydrobiopterin <-> H2O + 7,8-dihydrobiopterin  (intracellular)

286. MNXR22348_i
   NADH(2-) + H2O <-> (6S)-6beta-hydroxy-1,4,5,6-tetrahydronicotinamide adenine dinucleotide  (intracellular)

287. hydrogen:NAD+, ferredoxin oxidoreductase, EC 1.12.1.4
   5 H(+) + NADH(2-) + 2 reduced ferredoxin <-> 2 oxidized ferredoxin + NAD(+) + 2 H2  (intracellular)
   Genes: MetaCyc_GHKG_1232_MONOMER or MetaCyc_GHKG_1303_MONOMER or MetaCyc_GHKG_1759_MONOMER or MetaCyc_GHKG_1886_MONOMER

288. hydrogen:ferredoxin oxidoreductase, EC 1.12.7.2, 1.12.99.-
   2 H(+) + reduced ferredoxin <-> oxidized ferredoxin + H2  (intracellular)
   Genes: MetaCyc_GHKG_1232_MONOMER or MetaCyc_GHKG_1303_MONOMER or MetaCyc_GHKG_1759_MONOMER or MetaCyc_GHKG_1886_MONOMER

289. L-glutamate:ferredoxin oxidoreductase (deaminating), EC 1.4.7.1
   3 H(+) + NH4(+) + 2 reduced ferredoxin + 2-oxoglutarate <-> 2 oxidized ferredoxin + H2O + L-glutamate  (intracellular)
   Genes: MetaCyc_GHKG_541_MONOMER

290. MNXR37110_i, EC 6.3.2.17
   ATP + an N10-formyl-tetrahydrofolate + L-glutamate <-> ADP + an N10-formyl-tetrahydrofolate + phosphate  (intracellular)
   Genes: MetaCyc_GHKG_175_MONOMER

291. MNXR37935_i, EC 6.3.2.17
   a 5,10-methylene-tetrahydrofolate + ATP + L-glutamate <-> a 5,10-methylene-tetrahydrofolate + ADP + phosphate  (intracellular)
   Genes: MetaCyc_GHKG_175_MONOMER

292. MNXR37108_i, EC 6.3.2.17
   a tetrahydrofolate-glutamate + ATP + L-glutamate <-> a tetrahydrofolate-glutamate + ADP + phosphate  (intracellular)
   Genes: MetaCyc_GHKG_175_MONOMER

293. MNXR63159_i, EC 3.4.19.9
   H2O + 4-hydroxy-2-nonenal-glutathione conjugate <-> L-glutamate + 4-hydroxy-2-nonenal-[Cys-Gly] conjugate  (intracellular)

294. MNXR63160_i, EC 3.4.11.2
   H2O + 4-hydroxy-2-nonenal-[Cys-Gly] conjugate <-> glycine + 4-hydroxy-2-nonenal-[L-Cys] conjugate  (intracellular)
   Genes: MetaCyc_GHKG_2304_MONOMER

295. MNXR36124_i, EC 3.4.11.2
   S-alkyl-L-cysteine + glycine <-> a [Cys-Gly]-S-conjugate + H2O  (intracellular)
   Genes: MetaCyc_GHKG_2304_MONOMER

296. MNXR35949_i, EC 3.4.19.9
   H2O + a glutathione-toxin conjugate <-> a [Cys-Gly]-S-conjugate + L-glutamate  (intracellular)
   Genes: MetaCyc_GHKG_1999_MONOMER or MetaCyc_GHKG_2011_MONOMER

297. MNXR38010_i, EC 6.3.2.-
   ATP + alpha-N-peptidyl-L-glutamate + L-glutamate <-> a [protein] α-L-glu-α-L-glu + ADP + phosphate  (intracellular)
   Genes: MetaCyc_GHKG_658_MONOMER

298. pyridoxal 5'-phosphate synthase (glutamine hydrolyzing), EC 4.3.3.6
   H(+) + pyridoxal 5'-phosphate + 3 H2O + L-glutamate + phosphate <-> L-glutamine zwitterion + D-glyceraldehyde 3-phosphate + D-ribose 5-phosphate  (intracellular)
   Genes: MetaCyc_GHKG_637_MONOMER

299. MNXR37937_i, EC 4.1.2.-
   glycerone + D-glyceraldehyde 3-phosphate <-> beta-D-fructofuranose 6-phosphate(2-)  (intracellular)
   Genes: MetaCyc_GHKG_1602_MONOMER

300. MNXR37417_i, EC 2.7.1.4
   H(+) + ADP + beta-D-fructofuranose 6-phosphate(2-) <-> keto-D-fructose + ATP  (intracellular)
   Genes: MetaCyc_GHKG_962_MONOMER

301. MNXR61962_i, EC 5.3.1.5
   D-glucopyranose <-> keto-D-fructose  (intracellular)
   Genes: MetaCyc_GHKG_575_MONOMER

302. MNXR37936_i, EC 5.1.3.-
   beta-D-fructofuranose 6-phosphate(2-) <-> D-allulose-6-phosphate  (intracellular)
   Genes: MetaCyc_GHKG_1160_MONOMER

303. MNXR24157_i, EC 5.3.1.-
   D-allose-6-phosphate <-> D-allulose-6-phosphate  (intracellular)
   Genes: MetaCyc_GHKG_1162_MONOMER

304. pyridoxal 5'-phosphate synthase (glutamine hydrolyzing), EC 4.3.3.6
   H(+) + pyridoxal 5'-phosphate + 4 H2O + phosphate <-> NH4(+) + D-glyceraldehyde 3-phosphate + D-ribose 5-phosphate  (intracellular)
   Genes: MetaCyc_GHKG_637_MONOMER

305. MNXR24220_i, EC 1.7.2.2
   7 H(+) + nitrite + 6 a reduced cytochrome c552 <-> 6 an oxidized cytochrome c552 + NH4(+) + 2 H2O  (intracellular)
   Genes: MetaCyc_GHKG_1754_MONOMER or MetaCyc_GHKG_1755_MONOMER or MetaCyc_GHKG_1796_MONOMER or MetaCyc_GHKG_1797_MONOMER

306. R07641, EC 6.3.4.16, 6.3.5.5
   2 H(+) + carbamoyl phosphate(2-) + 2 ADP + phosphate <-> NH4(+) + 2 ATP + bicarbonate  (intracellular)
   Genes: MetaCyc_GHKG_899_MONOMER or MetaCyc_GHKG_900_MONOMER

307. MNXR61852_i, EC 6.4.1.2
   H(+) + ADP + phosphate + malonyl-CoA <-> acetyl-CoA(4-) + ATP + bicarbonate  (intracellular)
   Genes: MetaCyc_GHKG_1516_MONOMER or MetaCyc_GHKG_1517_MONOMER or MetaCyc_GHKG_2160_MONOMER or MetaCyc_GHKG_2493_MONOMER

308. MNXR6776_i, EC 4.1.1.31
   oxaloacetate + phosphate <-> bicarbonate + phosphoenolpyruvate  (intracellular)
   Genes: MetaCyc_GHKG_2288_MONOMER

309. MNXR20175_i, EC 6.3.4.14
   H(+) + a carboxylated-biotinylated [BCCP dimer] + ADP + phosphate <-> ATP + bicarbonate + a biotinylated [BCCP dimer]  (intracellular)
   Genes: MetaCyc_GHKG_1516_MONOMER

310. MNXR63875_i, EC 6.4.1.2
   a biotinylated [BCCP dimer] + malonyl-CoA <-> a carboxylated-biotinylated [BCCP dimer] + acetyl-CoA(4-)  (intracellular)
   Genes: MetaCyc_GHKG_2493_MONOMER

311. MNXR63000_i
   H(+) + CoA + H2O + N-acetylglutaminylglutamine <-> acetyl-CoA(4-) + 2 L-glutamine zwitterion  (intracellular)

312. MNXR37180_i, EC 2.3.1.79
   CoA + 1-O-acetylmaltose <-> acetyl-CoA(4-) + beta-maltose  (intracellular)
   Genes: MetaCyc_GHKG_1569_MONOMER

313. MNXR61851_i, EC 2.3.1.9
   CoA + acetoacetyl-CoA <-> 2 acetyl-CoA(4-)  (intracellular)

314. MNXR21332_i, EC 2.3.1.16
   CoA + 4-hydroxybenzoyl-acetyl-CoA <-> acetyl-CoA(4-) + 4-hydroxybenzoyl-CoA(4-)  (intracellular)
   Genes: MetaCyc_GHKG_1522_MONOMER